bin49.mdl (vicru93/Community-scale-metabolic-modelling-in-AD): Porphyrin and chlorophyll metabolism
Organism: an organism or community that the file does not name
15 reactions.
The model file names no subsystems; reactions are grouped by the subsystem or pathway that their identifiers have in BiGG, VMH, KEGG or MetaCyc, so a group may be only a fragment of its pathway.

reaction | equation | compartment | EC | gene rule | PMID
5-aminolevulinate hydro-lyase (adding 5-aminolevulinate and cyclizing; porphobilinogen-forming) | 2 5-Aminolevulinate → 2 H2O + H+ + Porphobilinogen | cytosol | 4.2.1.24 | - | -
porphobilinogen:(4-[2-carboxyethyl]-3-[carboxymethyl]pyrrol-2-yl)methyltransferase (hydrolysing) | 4 Porphobilinogen + H2O → Hydroxymethylbilane + 4 NH3 | cytosol | 2.5.1.61, 4.3.1.8 | - | -
Hydroxymethylbilane hydro-lyase(cyclizing) | Hydroxymethylbilane → UroporphyrinogenIII + H2O | cytosol | 4.2.1.75 | - | -
S-Adenosyl-L-methionine:uroporphyrin-III C-methyltransferase | 2 S-Adenosyl-L-methionine + UroporphyrinogenIII → 2 S-Adenosyl-homocysteine + H+ + Precorrin 2 | cytosol | 2.1.1.107 | - | -
S-Adenosyl-L-methionine:uroporphyrin-III C-methyltransferase | Precorrin 2 + NAD → Sirohydrochlorin + NADH + 2 H+ | cytosol | 1.3.1.76 | - | -
S-Adenosyl-L-methionine:uroporphyrin-III C-methyltransferase | Sirohydrochlorin + Fe2+ → 2 H+ + Siroheme | cytosol | 4.99.1.4 | - | -
Uroporphyrinogen-III carboxy-lyase | 4 H+ + UroporphyrinogenIII → 4 CO2 + CoproporphyrinogenIII | cytosol | 4.1.1.37 | - | -
coproporphyrinogen-III:S-adenosyl-L-methionine oxidoreductase(decarboxylating) | CoproporphyrinogenIII + 2 S-Adenosyl-L-methionine → 2 CO2 + 2 L-Methionine + ProtoporphyrinogenIX + 2 5'-Deoxyadenosine | cytosol | 1.3.98.3, 1.3.99.22 | - | -
ATP:cobinamide Cobeta-adenosyltransferase | ATP + H+ + Cobinamide → Triphosphate + Adenosyl cobinamide | cytosol | 2.5.1.17 | - | -
Adenosyl cobinamide kinase | Adenosyl cobinamide + ATP → Adenosyl cobinamide phosphate + ADP + H+ | cytosol | 2.7.1.156 | - | -
Adenosyl cobinamide phosphate guanyltransferase | GTP + Adenosyl cobinamide phosphate → Adenosylcobinamide-GDP + PPi + H+ | cytosol | 2.7.7.62 | - | -
Adenosylcobalamin 5'-phosphate synthase | alpha-Ribazole + Adenosylcobinamide-GDP → H+ + GMP + Calomide | cytosol | 2.7.8.26 | - | -
Nicotinate-nucleotide:dimethylbenzimidazole phospho-D-ribosyltransferase | Nicotinate ribonucleotide + Dimethylbenzimidazole → H+ + Niacin + alpha-Ribazole 5'-phosphate | cytosol | 2.4.2.21 | - | -
alpha-ribazole 5-phosphate phosphatase | alpha-Ribazole 5'-phosphate + H2O → alpha-Ribazole + Phosphate | cytosol | 3.1.3.73 | - | -
protoheme ferro-lyase (protoporphyrin-forming) | Protoporphyrin + Fe2+ → Heme + 2 H+ | cytosol | 4.99.1.1 | - | -